# D-Amino acid metabolism - Sinorhizobium fredii USDA 257
KEGG pathway sfd00470
Organism: Sinorhizobium fredii USDA 257 (Prokaryotes > Bacteria > Alphaproteobacteria > Sinorhizobium)
Genes are placed on KEGG's reference pathway by orthology. The organism may not use every step.
Class: Metabolism > Metabolism of other amino acids

Reactions
  1-Pyrroline-4-hydroxy-2-carboxylate => 2,5-Dioxopentanoate. 1-Pyrroline-4-hydroxy-2-carboxylate + H2O <=> 2,5-Dioxopentanoate + Ammonia (R02280, EC 3.5.4.22). Catalysed by 1-pyrroline-4-hydroxy-2-carboxylate deaminase: dapA4 (USDA257_c35130).
  D-Ornithine <=> 5-Amino-2-oxopentanoic acid. D-Ornithine + 2-Oxo acid <=> 5-Amino-2-oxopentanoic acid + D-Amino acid (R02459, EC 2.6.1.21). Catalysed by D-alanine transaminase: dat (USDA257_c35000).
  D-Arginine <=> 5-Guanidino-2-oxopentanoate. D-Arginine + 2-Oxo acid <=> 5-Guanidino-2-oxopentanoate + D-Amino acid (R02924, EC 2.6.1.21). Catalysed by D-alanine transaminase: dat.
  L-Alanine <=> D-Alanine (R00401, EC 5.1.1.1). Catalysed by alanine racemase: USDA257_c02520, alr (USDA257_c08530), dadX (USDA257_c18540).
  D-Alanine <=> Pyruvate. D-Alanine + 2-Oxoglutarate <=> Pyruvate + D-Glutamate (R01148, EC 2.6.1.21). Catalysed by D-alanine transaminase: dat.
  D-Alanine => D-Alanyl-D-alanine. ATP + 2 D-Alanine <=> ADP + Orthophosphate + D-Alanyl-D-alanine (R01150, EC 6.3.2.4). Catalysed by D-alanine-D-alanine ligase: ddl (USDA257_c44970).
  D-Alanine <=> Pyruvate. D-Amino acid + Pyruvate <=> 2-Oxo acid + D-Alanine (R01344, EC 2.6.1.21). Catalysed by D-alanine transaminase: dat.
  L-Aspartate <=> D-Aspartate (R00491, EC 5.1.1.13). Catalysed by aspartate racemase: ygeA (USDA257_c43990).
  D-Glutamine => D-Glutamate. D-Glutamine + H2O <=> D-Glutamate + Ammonia (R01579, EC 3.5.1.2). Catalysed by phosphoribosylformylglycinamidine synthase subunit PurQ / glutaminase: purQ (USDA257_c40480).
  D-Glutamate => UDP-N-acetylmuramoyl-L-alanyl-D-glutamate. ATP + UDP-N-acetylmuramoyl-L-alanine + D-Glutamate <=> ADP + Orthophosphate + UDP-N-acetylmuramoyl-L-alanyl-D-glutamate (R02783, EC 6.3.2.9). Catalysed by UDP-N-acetylmuramoylalanine--D-glutamate ligase: murD (USDA257_c45020).
  N-Acetyl-D-glutamate <=> N-Acetyl-L-glutamate (R13097, EC 5.1.1.25). Catalysed by L-Ala-D/L-Glu epimerase / N-acetyl-D-glutamate racemase: ycjG (USDA257_c41100).
  L-Glutamate <=> D-Glutamate (R00260, EC 5.1.1.3). Catalysed by glutamate racemase: murI (USDA257_c40660).
  D-Phenylalanine => Phenylpyruvate. D-Phenylalanine + H2O + Quinone <=> Phenylpyruvate + Ammonia + Hydroquinone (R01374, EC 1.4.5.1). Catalysed by D-amino-acid dehydrogenase: dadA1 (USDA257_c02530), dadA3 (USDA257_c18550).
  D-Phenylalanine <=> Phenylpyruvate. D-Phenylalanine + 2-Oxoglutarate <=> Phenylpyruvate + D-Glutamate (R01582, EC 2.6.1.21). Catalysed by D-alanine transaminase: dat.
  L-Proline <=> D-Proline (R01255, EC 5.1.1.4). Catalysed by proline racemase: USDA257_c25860.
  LL-2,6-Diaminoheptanedioate <=> meso-2,6-Diaminoheptanedioate (R02735, EC 5.1.1.7). Catalysed by diaminopimelate epimerase: dapF (USDA257_c57630).
  meso-2,6-Diaminoheptanedioate => L-Lysine. meso-2,6-Diaminoheptanedioate <=> L-Lysine + CO2 (R00451, EC 4.1.1.20). Catalysed by diaminopimelate decarboxylase: USDA257_c24050, lysA (USDA257_c50580).
  D-Lysine => 6-Amino-2-oxohexanoate. D-Lysine + 2-Oxo acid <=> 6-Amino-2-oxohexanoate + D-Amino acid (R02851, EC 2.6.1.21). Catalysed by D-alanine transaminase: dat.

Compounds on the reference map, across all species
Pyruvate; L-Glutamate; 2-Oxoglutarate; Oxaloacetate; Glycine; L-Alanine; L-Lysine; L-Aspartate; L-Arginine; L-Glutamine; L-Serine; L-Methionine; L-Ornithine; L-Phenylalanine; Acetaldehyde; L-Cysteine; D-Alanine; Putrescine; L-Histidine; L-Proline; Phenylpyruvate; L-Threonine; D-Glutamate; D-Aspartate; 5-Aminopentanoate; 2,5-Dioxopentanoate; D-Ornithine; N-Acetyl-L-glutamate; LL-2,6-Diaminoheptanedioate; meso-2,6-Diaminoheptanedioate; UDP-N-acetylmuramoyl-L-alanyl-D-glutamate; D-Lysine; D-Serine; D-Proline; D-Arginine; D-Cysteine; D-Glutamine; D-Threonine; D-Methionine; D-Alanyl-D-alanine; 5-Amino-2-oxopentanoic acid; Hydroxyproline; 4-Methylthio-2-oxobutanoic acid; Bacitracin; Cadaverine; D-Lombricine; 5-Oxo-D-proline; D-Phenylalanine; N-Phospho-D-lombricine; 6-Amino-2-oxohexanoate; 2-Amino-4-oxopentanoic acid; cis-4-Hydroxy-D-proline; 1-Pyrroline-2-carboxylate; 5-Guanidino-2-oxopentanoate; 5-D-Glutamyl-D-glutamyl-peptide; (2R,4S)-2,4-Diaminopentanoate; O-D-Alanyl-poly(ribitol phosphate); 1-Pyrroline-4-hydroxy-2-carboxylate; D-Alanyl-alanyl-poly(glycerolphosphate); (2R,5S)-2,5-Diaminohexanoate; N-Acetyl-D-phenylalanine; 2-Amino-5-oxohexanoate; Linatine; 2-Oxo-4-hydroxy-5-aminovalerate; Pyrrole-2-carboxylate; D-Histidine; Staphylopine; (2S)-2-Amino-4-{[(1R)-1-carboxy-2-(1H-imidazol-4-yl)ethyl]amino}butanoate; N-Acetyl-D-glutamate

Related pathways
  Glycolysis / Gluconeogenesis; Citrate cycle (TCA cycle); Alanine, aspartate and glutamate metabolism; Glycine, serine and threonine metabolism; Cysteine and methionine metabolism; Lysine biosynthesis; Lysine degradation; Arginine and proline metabolism; Histidine metabolism; Phenylalanine metabolism; Peptidoglycan biosynthesis; Pyruvate metabolism
